Cardiolipin Biosynthesis CL(a-13:0/i-20:0/a-25:0/i-12:0) (SMP0047932, PW048838)

Organism: Homo sapiens
Category: Disease

Summary
Cardiolipin (CL) is an important component of the inner mitochondrial membrane where it constitutes about 20% of the total lipid composition. It is essential for the optimal function of numerous enzymes that are involved in mitochondrial energy metabolism. (Wikipedia) Cardiolipin biosynthesis occurs mainly in the mitochondria, but there also exists an alternative synthesis route for CDP-diacylglycerol that takes place in the endoplasmic reticulum. This second route may supplement this pathway. All membrane-localized enzymes are coloured dark green in the image. First, dihydroxyacetone phosphate (or glycerone phosphate) from glycolysis is used by the cytosolic enzyme glycerol-3-phosphate dehydrogenase [NAD(+)] to synthesize sn-glycerol 3-phosphate. Second, the mitochondrial outer membrane enzyme glycerol-3-phosphate acyltransferase esterifies an acyl-group to the sn-1 position of sn-glycerol 3-phosphate to form 1-acyl-sn-glycerol 3-phosphate (lysophosphatidic acid or LPA). Third, the enzyme 1-acyl-sn-glycerol-3-phosphate acyltransferase converts LPA into phosphatidic acid (PA or 1,2-diacyl-sn-glycerol 3-phosphate) by esterifying an acyl-group to the sn-2 position of the glycerol backbone. PA is then transferred to the inner mitochondrial membrane to continue cardiolipin synthesis. Fourth, magnesium-dependent phosphatidate cytidylyltransferase catalyzes the conversion of PA into CDP-diacylglycerol. Fifth, CDP-diacylglycerol--glycerol-3-phosphate 3-phosphatidyltransferase synthesizes phosphatidylglycerophosphate (PGP). Sixth, phosphatidylglycerophosphatase and protein-tyrosine phosphatase dephosphorylates PGP to form phosphatidylglycerol (PG). Last, cardiolipin synthase catalyzes the synthesis of cardiolipin by transferring a phosphatidyl group from a second CDP-diacylglycerol to PG. It requires a divalent metal cation cofactor. Newly synthesized cardiolipins undergo remodeling, a process carried out by the enzyme tafazzin. A mutated tafazzin gene disrupts this post-synthetic remodeling and causes Barth syndrome (BTHS), an X-linked human disease (PMID: 16973164). BTHS patients seem to lack acyl specificity and consequently, many potential cardiolipin species can exist (PMID: 16226238).

Proteins
Phosphatidate cytidylyltransferase 2 (CDS2, O95674); Cardiolipin synthase (CRLS1, Q9UJA2); CDP-diacylglycerol--glycerol-3-phosphate 3-phosphatidyltransferase, mitochondrial (PGS1, Q32NB8); Glycerol-3-phosphate acyltransferase 1, mitochondrial (GPAM, Q9HCL2); Glycerol-3-phosphate dehydrogenase [NAD(+)], cytoplasmic (GPD1, P21695); Phosphatidylglycerophosphatase and protein-tyrosine phosphatase 1 (PTPMT1, Q8WUK0); 1-acyl-sn-glycerol-3-phosphate acyltransferase epsilon (AGPAT5, Q9NUQ2)

Metabolites
Anteisotridecanoyl-CoA; CDP-DG(a-13:0/i-20:0); CDP-DG(a-25:0/i-12:0); CL(a-13:0/i-20:0/a-25:0/i-12:0); Coenzyme A; Cytidine monophosphate; Cytidine triphosphate; Dihydroxyacetone phosphate; Glycerol 3-phosphate; Hydrogen Ion; Isoeicosanoyl-CoA; LPA(a-13:0/0:0); NAD; NADH; PA(a-13:0/i-20:0); PG(a-13:0/i-20:0); PGP(a-13:0/i-20:0); Phosphate; Pyrophosphate; Water

Steps
1. NADH + Dihydroxyacetone phosphate + Hydrogen Ion => NAD + Glycerol 3-phosphate; catalyst: Glycerol-3-phosphate dehydrogenase [NAD(+)], cytoplasmic (GPD1)
2. Anteisotridecanoyl-CoA + Glycerol 3-phosphate => Coenzyme A + LPA(a-13:0/0:0); catalyst: Glycerol-3-phosphate acyltransferase 1, mitochondrial (GPAM)
3. LPA(a-13:0/0:0) + Isoeicosanoyl-CoA => Coenzyme A + PA(a-13:0/i-20:0); catalyst: 1-acyl-sn-glycerol-3-phosphate acyltransferase epsilon (AGPAT5)
4. Cytidine triphosphate + PA(a-13:0/i-20:0) => CDP-DG(a-13:0/i-20:0) + Pyrophosphate; catalyst: Phosphatidate cytidylyltransferase 2 (CDS2); EC 2.7.7.41
5. CDP-DG(a-13:0/i-20:0) + Glycerol 3-phosphate => Cytidine monophosphate + PGP(a-13:0/i-20:0); catalyst: CDP-diacylglycerol--glycerol-3-phosphate 3-phosphatidyltransferase, mitochondrial (PGS1); EC 2.7.8.5
6. Water + PGP(a-13:0/i-20:0) => PG(a-13:0/i-20:0) + Phosphate; catalyst: Phosphatidylglycerophosphatase and protein-tyrosine phosphatase 1 (PTPMT1)
7. CDP-DG(a-25:0/i-12:0) + PG(a-13:0/i-20:0) => Cytidine monophosphate + CL(a-13:0/i-20:0/a-25:0/i-12:0); catalyst: Cardiolipin synthase (CRLS1)

Linked pathways
Glycolysis via Dihydroxyacetone phosphate

References
PMID 16678169, PMID 21173190, PMID 22409430, PMID 18238778, PMID 16460752, PMID 24549054, PMID 7772607, PMID 14702039, PMID 17974005